One subsystem of Path2Models BMID000000141705, a genome-scale metabolic model of Shewanella baltica (strain OS185): 12 reactions and 11 genes.
The model assigns no subsystems; reactions are grouped by the KEGG pathway of their KEGG reaction, so a group may be only a fragment of its pathway. Arrows are two-way because the pipeline did not curate directions.

- L-cysteine zwitterion + [Enzyme]-cysteine <=> L-alanine zwitterion + [Enzyme]-S-sulfanylcysteine in the intracellular. L-cysteine:[ThiI] sulfurtransferase (EC 2.8.1.7), encoded by Shew185_2386 or Shew185_3575. KEGG R07460.
- [Enzyme]-S-sulfanylcysteine + C15813 <=> C15814 in the intracellular. R07461, encoded by Shew185_1348. KEGG R07461.
- 2-Methyl-4-amino-5-hydroxymethylpyrimidine diphosphate + ADP <=> ATP + 4-amino-2-methyl-5-phosphonatomethylpyrimidine(2-) in the intracellular. ATP:4-amino-2-methyl-5-phosphomethylpyrimidine phosphotransferase (EC 2.7.4.7), encoded by Shew185_2322. KEGG R04509.
- H(+) + ADP + 4-amino-2-methyl-5-phosphonatomethylpyrimidine(2-) <=> ATP + 4-amino-5-hydroxymethyl-2-methylpyrimidine in the intracellular. ATP:4-amino-5-hydroxymethyl-2-methylpyrimidine 5-phosphotransferase (EC 2.7.1.49), encoded by Shew185_2322. KEGG R03471.
- 4-amino-5-hydroxymethyl-2-methylpyrimidine <=> 5-amino-1-(5-phosphonato-D-ribosyl)imidazol-3-ium in the intracellular. R03472, encoded by Shew185_2323. KEGG R03472.
- H(+) + 2-Methyl-4-amino-5-hydroxymethylpyrimidine diphosphate + 4-methyl-5-(2-phosphonatooxyethyl)thiazole(2-) <=> diphosphate(3-) + thiamine(1+) monophosphate(2-) in the intracellular. 2-methyl-4-amino-5-hydroxymethylpyrimidine-diphosphate:4-methyl-5-(2-phosphoethyl)-thiazole 2-methyl-4-aminopyridine-5-methenyltransferase (EC 2.5.1.3), encoded by Shew185_2322 or MetaCyc_GJ99_2385_MONOMER. KEGG R03223.
- diphosphate(3-) + C15813 <=> C15810 + ATP in the intracellular. ATP:[ThiS] adenylyltransferase (EC 2.7.7.73), encoded by Shew185_2321. KEGG R07459.
- ATP + thiamine(1+) monophosphate(2-) <=> ADP + Thiamine diphosphate in the intracellular. ATP:thiamin-phosphate phosphotransferase (EC 2.7.4.16), encoded by Shew185_3153 or MetaCyc_GJ99_3263_MONOMER. KEGG R00617.
- H2O + Thiamine diphosphate <=> H(+) + thiamine(1+) monophosphate(2-) + phosphate in the intracellular. Thiamin diphosphate phosphohydrolase (EC 3.6.1.15), encoded by Shew185_3153. KEGG R00615.
- H(+) + pyruvate + D-glyceraldehyde 3-phosphate <=> CO(2) + 1-deoxy-D-xylulose 5-phosphate(2-) in the intracellular. 1-Deoxy-D-xylulose-5-phosphate pyruvate-lyase (carboxylating) (EC 2.2.1.7), encoded by Shew185_1343 or MetaCyc_GJ99_1379_MONOMER. KEGG R05636.
- H(+) + ADP + 4-methyl-5-(2-phosphonatooxyethyl)thiazole(2-) <=> ATP + 5-(2-hydroxyethyl)-4-methylthiazole in the intracellular. ATP:4-methyl-5-(2-hydroxyethyl)-thiazole 2-phosphotransferase (EC 2.7.1.50), no gene assigned. KEGG R04448.
- 2-(2-carboxy-4-methylthiazol-5-yl)ethyl phosphate <=> (R,Z)- 2-(2-carboxy-4-methylthiazol-5(2H)-ylidene)ethyl phosphate in the intracellular. 2-(2-carboxy-4-methylthiazol-5-yl)ethyl phosphate isomerase (EC 5.3.99.10), no gene assigned. KEGG R09977.

Subsystem: Thiamine metabolism